NT5011 (franciscozorrilla/melanie_screen_GEMs): Methionine Metabolism
Organism: an organism or community that the file does not name
20 reactions and 14 genes.
The model file names no subsystems; reactions are grouped by the subsystem or pathway that their identifiers have in BiGG, VMH, KEGG or MetaCyc, so a group may be only a fragment of its pathway.

- Acetyl-CoA + L-Homoserine ⇌ CoA + O Acetyl L homoserine in the cytosol. Homoserine O trans acetylase (EC 2.3.1.31), encoded by NZ_LR027880_1_1691 or NZ_LR027880_1_359.
- Hydrogen sulfide + O Acetyl L homoserine → Acetate + H+ + L-Homocysteine in the cytosol. O acetylhomoserine  thiol  lyase (EC 2.5.1.49), encoded by NZ_LR027880_1_2646 or NZ_LR027880_1_299 or NZ_LR027880_1_3465 or NZ_LR027880_1_359.
- 5-Methyltetrahydrofolate + L-Homocysteine → H+ + L-Methionine + 5,6,7,8-Tetrahydrofolate in the cytosol. Methionine synthase (EC 2.1.1.13), encoded by NZ_LR027880_1_3071.
- ATP + H2O + L-Methionine → S-Adenosyl-L-methionine + Phosphate + Diphosphate in the cytosol. Methionine adenosyltransferase (EC 2.5.1.6), encoded by NZ_LR027880_1_3398.
- S-Adenosyl-L-methionine + Cytosine ⇌ S-Adenosyl-L-homocysteine + H+ + 5-Methylcytosine in the cytosol. Cytosine 5 methyltransferase (EC 2.1.1.37), encoded by NZ_LR027880_1_993.
- S-Adenosyl-L-homocysteine + H2O → Adenine + S-Ribosyl-L-homocysteine in the cytosol. S-adenosylhomocysteine nucleosidase (EC 3.2.2.9), encoded by NZ_LR027880_1_3014.
- S-Ribosyl-L-homocysteine → 4,5-dihydroxy-2,3-pentanedione + L-Homocysteine in the cytosol. S-ribosylhomocysteine cleavage enzyme (EC 4.4.1.21), encoded by NZ_LR027880_1_3015.
- 4,5-dihydroxy-2,3-pentanedione → (2R,4S)-2-methyl-2,4-dihydroxydihydrofuran-3-one in the cytosol. 4,5-dihydroxy-2,3-pentanedione cyclization (spontaneous), spontaneous (no gene).
- H2O + (2R,4S)-2-methyl-2,4-dihydroxydihydrofuran-3-one → (2R,4S)-2-methyl-2,3,3,4-tetrahydroxytetrahydrofuran in the cytosol. (2R,4S)-2-methyl-2,3,3,4-tetrahydroxytetrahydrofuran synthesis (spontaneous), spontaneous (no gene).
- Hydrogen peroxide + L-Methionine → H2O + L-Methionine Sulfoxide in the cytosol. Methionine oxidation (spontaneous), spontaneous (no gene).
- L-Methionine Sulfoxide + Reduced thioredoxin → H2O + L-Methionine + Oxidized thioredoxin in the cytosol. L-methionine-S-oxide reductase (EC 1.8.4.14), encoded by NZ_LR027880_1_1670 or NZ_LR027880_1_302.
- Hydrogen peroxide + L-Methionine → H2O + L-methionine-R-sulfoxide in the cytosol. Methionine oxidation 2 (spontaneous), spontaneous (no gene).
- L-methionine-R-sulfoxide + Reduced thioredoxin → H2O + L-Methionine + Oxidized thioredoxin in the cytosol. L-methionine-R-sulfoxide reductase (EC 1.8.4.14), encoded by NZ_LR027880_1_1670 or NZ_LR027880_1_302.
- L-Cysteine + O Acetyl L homoserine → Acetate + L-Cystathionine + H+ in the cytosol. Metb1 (EC 2.5.1.48), encoded by NZ_LR027880_1_2646.
- L-Cystathionine + H2O → 2-Oxobutanoate + L-Cysteine + Ammonium in the cytosol. Cystathionine g lyase (EC 4.4.1.1), encoded by NZ_LR027880_1_2646.
- L-Cysteine + O-Succinyl-L-homoserine → L-Cystathionine + H+ + Succinate in the cytosol. O-succinylhomoserine lyase (L-cysteine) (EC 2.5.1.48), encoded by NZ_LR027880_1_2646.
- L-Cystathionine + H2O → L-Homocysteine + Ammonium + Pyruvate in the cytosol. Cystathionine b-lyase (EC 4.4.1.8), encoded by NZ_LR027880_1_1466 or NZ_LR027880_1_1725 or NZ_LR027880_1_2646.
- L-Homoserine + Succinyl-CoA → CoA + O-Succinyl-L-homoserine in the cytosol. Homoserine O-succinyltransferase (EC 2.3.1.46), encoded by NZ_LR027880_1_1691.
- Hydrogen sulfide + O-Succinyl-L-homoserine → H+ + L-Homocysteine + Succinate in the cytosol. O-succinylhomoserine lyase (H2S) (EC 2.5.1.48), encoded by NZ_LR027880_1_2646 or NZ_LR027880_1_359.
- H2O + O-Succinyl-L-homoserine → 2-Oxobutanoate + H+ + Ammonium + Succinate in the cytosol. O succinylhomoserine lyase  elimination   reversible (EC 4.2.99.9), encoded by NZ_LR027880_1_2646.